iMM1415 (pascalaldo/bigg_models_data): Urea cycle/amino group metabolism
Organism: Mus musculus
25 reactions and 20 genes.

1. Acetylornithine deacetylase, EC 3.5.1.14, 3.5.1.16
   H2O + N2-Acetyl-L-ornithine → Acetate + Ornithine  (cytosol)
   Genes: Acy1

2. Glycine amidinotransferase (c), EC 2.1.4.1
   Glycine + L-Arginine ⇌ Ornithine + Guanidinoacetate  (cytosol)
   Genes: Gatm

3. Guanidinoacetate N-methyltransferase (c), EC 2.1.1.2
   S-Adenosyl-L-methionine + Guanidinoacetate ⇌ S-Adenosyl-L-homocysteine + H+ + Creatine cytosol  (cytosol)
   Genes: (Gamt) or (Gamt)

4. ATP Creatine kinase (c), EC 2.7.3.2
   Creatine cytosol + ATP C10H12N5O13P3 ⇌ Phosphocreatine + ADP C10H12N5O10P2  (cytosol)
   Genes: (Ckb) or (Ckm) and (Ckb) or (Ckm)

5. Creatinine synthase
   Phosphocreatine → Creatinine + Phosphate + H+  (cytosol)

6. Creatine transport to/from mitochondria via diffusion
   Creatine cytosol [cytosol] → Creatine cytosol [mitochondrion]

7. ATP Creatine kinase, EC 2.7.3.2
   Creatine cytosol + ATP C10H12N5O13P3 → ADP C10H12N5O10P2 + Phosphocreatine  (mitochondrion)
   Genes: (1159) or (Ckmt2)

8. Phosphocreatine transport to/from mitochondria via diffusion
   Phosphocreatine [mitochondrion] → Phosphocreatine [cytosol]

9. Ornithine Decarboxylase, EC 4.1.1.17
   H+ + Ornithine → CO2 + Putrescine  (cytosol)
   Genes: Odc1

10. Spermidine synthase, EC 2.5.1.16
   Putrescine + S-Adenosylmethioninamine → Spermidine + H+ + 5-Methylthioadenosine  (cytosol)
   Genes: Srm

11. Spermine synthase, EC 2.5.1.16, 2.5.1.22
   Spermidine + S-Adenosylmethioninamine → H+ + 5-Methylthioadenosine + Spermine C10H30N4  (cytosol)
   Genes: Sms

12. N acetyl g glutamyl phosphate reductase  irreversible  mitochondrial, EC 1.2.1.38
   H+ + Nicotinamide adenine dinucleotide phosphate - reduced + N-Acetyl-L-glutamyl 5-phosphate → Nicotinamide adenine dinucleotide phosphate + Phosphate + N-Acetyl-L-glutamate 5-semialdehyde  (mitochondrion)
   Genes: Aldh18a1

13. Arginase, EC 3.5.3.1
   L-Arginine + H2O → Urea CH4N2O + Ornithine  (cytosol)
   Genes: Arg1

14. Urea transport via diffusion
   Urea CH4N2O [cytosol] ⇌ Urea CH4N2O [mitochondrion]
   Genes: Aqp9

15. Arginase (m), EC 3.5.3.1
   L-Arginine + H2O → Urea CH4N2O + Ornithine  (mitochondrion)
   Genes: Arg2

16. Ornithine carbamoyltransferase, irreversible, EC 2.1.3.3
   Carbamoyl phosphate + Ornithine → H+ + Phosphate + L-Citrulline  (mitochondrion)
   Genes: Otc

17. L-Ornithine:2-oxo-acid aminotransferase, EC 2.6.1.13
   2-Oxoglutarate + Ornithine ⇌ L-Glutamate 5-semialdehyde + L-Glutamate  (mitochondrion)
   Genes: Oat

18. N acteylglutamate synthase  mitochondrial, EC 2.3.1.1
   L-Glutamate + Acetyl-CoA → Coenzyme A + H+ + N-Acetyl-L-glutamate  (mitochondrion)
   Genes: Nags

19. Glutamate 5-kinase (m), EC 2.7.2.11
   L-Glutamate + ATP C10H12N5O13P3 → L-Glutamate 5-phosphate + ADP C10H12N5O10P2  (mitochondrion)
   Genes: Aldh18a1

20. Glutamate-5-semialdehyde dehydrogenase, mitochondria, EC 1.2.1.41
   H+ + Nicotinamide adenine dinucleotide phosphate - reduced + L-Glutamate 5-phosphate → Nicotinamide adenine dinucleotide phosphate + Phosphate + L-Glutamate 5-semialdehyde  (mitochondrion)
   Genes: Aldh18a1

21. L-glutamate 5-semialdehyde dehydratase (spontaneous)
   L-Glutamate 5-semialdehyde → H2O + 1-Pyrroline-5-carboxylate + H+  (cytosol)

22. Pyrroline-5-carboxylate reductase, EC 1.5.1.2
   Nicotinamide adenine dinucleotide phosphate - reduced + 1-Pyrroline-5-carboxylate + 2 H+ → Nicotinamide adenine dinucleotide phosphate + L-Proline  (cytosol)
   Genes: (Pycr2) or (Pycr3)

23. Pyrroline-5-carboxylate reductase(nadh), EC 1.5.1.2, 1.5.99.8
   Nicotinamide adenine dinucleotide - reduced + 1-Pyrroline-5-carboxylate + 2 H+ → Nicotinamide adenine dinucleotide + L-Proline  (cytosol)
   Genes: (Pycr2) or (Pycr3)

24. HCO3 equilibration reaction, EC 4.2.1.1
   CO2 + H2O ⇌ Bicarbonate + H+  (mitochondrion)

25. Sarcosine dehydrogenase (m)
   5,6,7,8-Tetrahydrofolate + Sarcosine C3H7NO2 + Flavin adenine dinucleotide oxidized → Flavin adenine dinucleotide reduced + Glycine + 5,10-Methylenetetrahydrofolate  (mitochondrion)
   Genes: Sardh